A KEGG organism pathway
Organism: Magnetospirillum gryphiswaldense MSR-1 v2 (Prokaryotes > Bacteria > Alphaproteobacteria > Magnetospirillum)
Projected from a reference pathway through KEGG orthologs, so not all of it need apply to this organism.
Only part of this genome's gene assignments is listed here.

## Reaction sequence 1 (genes listed for only part of it)
1. Nitrate <=> Nitrite. Nitrite + Acceptor + H2O <=> Nitrate + Reduced acceptor (R00798, EC 1.7.99.-). Catalysed by assimilatory nitrate reductase catalytic subunit: nasA (MGMSRv2__0179); nitrate reductase (cytochrome): napA (MGMSRv2__2004); nitrate reductase (cytochrome), electron transfer subunit: napB (MGMSRv2__2001).
  Alternative to step 1: Nitrate => Nitrite. 2 Ferrocytochrome + Nitrate <=> 2 Ferricytochrome + Nitrite + H2O (R03071, EC 1.9.6.1). Catalysed by nitrate reductase (cytochrome): napA.
2. Nitrite => Nitric oxide. Nitric oxide + H2O + Ferricytochrome c <=> Nitrite + Ferrocytochrome c + H+ (R00783, EC 1.7.2.1). Catalysed by nitrite reductase (NO-forming) / hydroxylamine reductase: nirS (MGMSRv2__1403). Alternatively: Nitric oxide + H2O + Oxidized azurin <=> Nitrite + Reduced azurin + H+ (R00785, EC 1.7.2.1). Catalysed by nitrite reductase (NO-forming) / hydroxylamine reductase: nirS.
3. Nitric oxide => Nitrous oxide. 2 Nitric oxide + 2 Ferrocytochrome c + 2 H+ <=> Nitrous oxide + 2 Ferricytochrome c + H2O (R00294, EC 1.7.2.5). Catalysed by nitric oxide reductase subunit C: norC (MGMSRv2__1717); nitric oxide reductase subunit B: norB (MGMSRv2__1716).
4. Nitrous oxide => Nitrogen. Reaction R02804.

## Reaction sequence 2
1. Nitrate <=> Nitrite. Reaction R00798 (nasA, napA, napB), as in step 1 of reaction sequence 1.
2. Nitrite => Ammonia. Ammonia + 3 NAD+ + 2 H2O <=> Nitrite + 3 NADH + 3 H+ (R00787, EC 1.7.1.4). Catalysed by nitrite reductase [NAD(P)H] small subunit: nasE (MGMSRv2__0180); nitrite reductase [NAD(P)H] large subunit: nasD (MGMSRv2__0181). Alternatively: Ammonia + 3 NADP+ + 2 H2O <=> Nitrite + 3 NADPH + 3 H+ (R00789, EC 1.7.1.4). Catalysed by nitrite reductase [NAD(P)H] small subunit: nasE; nitrite reductase [NAD(P)H] large subunit: nasD.

## Further reactions
  Nitrogen => Ammonia. 16 ATP + Nitrogen + 8 Reduced ferredoxin + 8 H+ + 16 H2O <=> 16 Orthophosphate + 16 ADP + 8 Oxidized ferredoxin + 2 Ammonia + Hydrogen (R05185, EC 1.18.6.1). Catalysed by nitrogenase molybdenum-iron protein alpha chain: nifD (MGMSRv2__0344); nitrogenase iron protein NifH: nifH (MGMSRv2__0345); nitrogenase molybdenum-iron protein beta chain: nifK (MGMSRv2__0343).
  Ammonia => L-Glutamine. ATP + L-Glutamate + Ammonia <=> ADP + Orthophosphate + L-Glutamine (R00253, EC 6.3.1.2). Catalysed by glutamine synthetase: glnA (MGMSRv2__0146).
  L-Glutamate <=> Ammonia. L-Glutamate + NAD+ + H2O <=> 2-Oxoglutarate + Ammonia + NADH + H+ (R00243, EC 1.4.1.2). Catalysed by glutamate dehydrogenase: gdhB (MGMSRv2__3471).
  L-Glutamate <=> Ammonia. L-Glutamate + NADP+ + H2O <=> 2-Oxoglutarate + Ammonia + NADPH + H+ (R00248, EC 1.4.1.13). Catalysed by glutamate synthase (NADPH) large chain: gltB (MGMSRv2__3694).
  L-Glutamine => L-Glutamate. 2 L-Glutamate + NADP+ <=> L-Glutamine + 2-Oxoglutarate + NADPH + H+ (R00114, EC 1.4.1.13). Catalysed by glutamate synthase (NADPH) large chain: gltB.
  Hydroxylamine => Ammonia. Ammonia + NAD+ + H2O <=> Hydroxylamine + NADH + H+ (R00143, EC 1.7.99.1). Catalysed by nitrite reductase (NO-forming) / hydroxylamine reductase: nirS.

## Other genes on the map
  nrtA (MGMSRv2__0185): nitrate/nitrite transport system substrate-binding protein [K15576]
  nrtB (MGMSRv2__0184): nitrate/nitrite transport system permease protein [K15577]
  NrtD (MGMSRv2__0182): nitrate/nitrite transport system ATP-binding protein [K15578; EC 7.3.2.4]

Name of this pathway: Nitrogen metabolism - Magnetospirillum gryphiswaldense MSR-1 v2
KEGG pathway mgy00910
Class: Metabolism > Energy metabolism

## Modules complete in this genome
  Denitrification, nitrate => nitrogen (M00529)
  Assimilatory nitrate reduction, nitrate => ammonia (M00531)
  Nitrogen fixation, nitrogen => ammonia (M00175)
